Cardiolipin Biosynthesis CL(22:5(4Z,7Z,10Z,13Z,16Z)/18:2(9Z,12Z)/22:6(4Z,7Z,10Z,13Z,16Z,19Z)/22:5(7Z,10Z,13Z,16Z,19Z)) (SMP0095423, PW096444)

Organism: Rattus norvegicus
Category: Metabolic

Summary
Cardiolipin (CL) is an important component of the inner mitochondrial membrane where it constitutes about 20% of the total lipid composition. It is essential for the optimal function of numerous enzymes that are involved in mitochondrial energy metabolism (Wikipedia). Cardiolipin biosynthesis occurs mainly in the mitochondria, but there also exists an alternative synthesis route for CDP-diacylglycerol that takes place in the endoplasmic reticulum. This second route may supplement this pathway. All membrane-localized enzymes are coloured dark green in the image. First, dihydroxyacetone phosphate (or glycerone phosphate) from glycolysis is used by the cytosolic enzyme glycerol-3-phosphate dehydrogenase [NAD(+)] to synthesize sn-glycerol 3-phosphate. Second, the mitochondrial outer membrane enzyme glycerol-3-phosphate acyltransferase esterifies an acyl-group to the sn-1 position of sn-glycerol 3-phosphate to form 1-acyl-sn-glycerol 3-phosphate (lysophosphatidic acid or LPA). Third, the enzyme 1-acyl-sn-glycerol-3-phosphate acyltransferase converts LPA into phosphatidic acid (PA or 1,2-diacyl-sn-glycerol 3-phosphate) by esterifying an acyl-group to the sn-2 position of the glycerol backbone. PA is then transferred to the inner mitochondrial membrane to continue cardiolipin synthesis. Fourth, magnesium-dependent phosphatidate cytidylyltransferase catalyzes the conversion of PA into CDP-diacylglycerol. Fifth, CDP-diacylglycerol--glycerol-3-phosphate 3-phosphatidyltransferase synthesizes phosphatidylglycerophosphate (PGP). Sixth, phosphatidylglycerophosphatase and protein-tyrosine phosphatase dephosphorylates PGP to form phosphatidylglycerol (PG). Last, cardiolipin synthase catalyzes the synthesis of cardiolipin by transferring a phosphatidyl group from a second CDP-diacylglycerol to PG. It requires a divalent metal cation cofactor.

Reactions
1. NADH + Dihydroxyacetone phosphate + Hydrogen Ion => NAD + Glycerol 3-phosphate; catalyst: Glycerol-3-phosphate dehydrogenase [NAD(+)], cytoplasmic (Gpd1l)
2. Osbondoyl-CoA + Glycerol 3-phosphate => Coenzyme A + LPA(22:5(4Z,7Z,10Z,13Z,16Z)/0:0); catalyst: Glycerol-3-phosphate acyltransferase 2, mitochondrial (Gpat2)
3. Linoleoyl-CoA + LPA(22:5(4Z,7Z,10Z,13Z,16Z)/0:0) => Coenzyme A + PA(22:5(4Z,7Z,10Z,13Z,16Z)/18:2(9Z,12Z)); catalyst: 1-acylglycerol-3-phosphate O-acyltransferase 1
4. Transport: PA(22:5(4Z,7Z,10Z,13Z,16Z)/18:2(9Z,12Z)) [Mitochondrial Outer Membrane] => PA(22:5(4Z,7Z,10Z,13Z,16Z)/18:2(9Z,12Z)) [Mitochondrial Inner Membrane]
5. PA(22:5(4Z,7Z,10Z,13Z,16Z)/18:2(9Z,12Z)) + Cytidine triphosphate => CDP-DG(22:5(4Z,7Z,10Z,13Z,16Z)/18:2(9Z,12Z)) + Pyrophosphate; catalyst: Phosphatidate cytidylyltransferase (Cds2); EC 2.7.7.41
6. CDP-DG(22:5(4Z,7Z,10Z,13Z,16Z)/18:2(9Z,12Z)) + Glycerol 3-phosphate => Cytidine monophosphate + PGP(22:5(4Z,7Z,10Z,13Z,16Z)/18:2(9Z,12Z)); catalyst: CDP-diacylglycerol--glycerol-3-phosphate 3-phosphatidyltransferase (Pgs1); EC 2.7.8.5
7. Water + PGP(22:5(4Z,7Z,10Z,13Z,16Z)/18:2(9Z,12Z)) => PG(22:5(4Z,7Z,10Z,13Z,16Z)/18:2(9Z,12Z)) + Phosphate; catalyst: Phosphatidylglycerophosphatase and protein-tyrosine phosphatase 1 (Ptpmt1)
8. PG(22:5(4Z,7Z,10Z,13Z,16Z)/18:2(9Z,12Z)) + CDP-DG(22:6(4Z,7Z,10Z,13Z,16Z,19Z)/22:5(7Z,10Z,13Z,16Z,19Z)) => Cytidine monophosphate + CL(22:5(4Z,7Z,10Z,13Z,16Z)/18:2(9Z,12Z)/22:6(4Z,7Z,10Z,13Z,16Z,19Z)/22:5(7Z,10Z,13Z,16Z,19Z)); catalyst: Cardiolipin synthase (CMP-forming) (Crls1)

Linked pathways
Glycolysis via Dihydroxyacetone phosphate

Proteins
Phosphatidate cytidylyltransferase (Cds2, G3V8W2); Phosphatidylglycerophosphatase and protein-tyrosine phosphatase 1 (Ptpmt1, G3V7B6); CDP-diacylglycerol--glycerol-3-phosphate 3-phosphatidyltransferase (Pgs1, D4A5W8); Cardiolipin synthase (CMP-forming) (Crls1, Q5U2V5); Glycerol-3-phosphate dehydrogenase [NAD(+)] (Gpd1l, D3ZAP9); Glycerol-3-phosphate acyltransferase 2, mitochondrial (Gpat2, D3ZI76); 1-acylglycerol-3-phosphate O-acyltransferase 1

Metabolites
CDP-DG(22:5(4Z,7Z,10Z,13Z,16Z)/18:2(9Z,12Z)); CDP-DG(22:6(4Z,7Z,10Z,13Z,16Z,19Z)/22:5(7Z,10Z,13Z,16Z,19Z)); CL(22:5(4Z,7Z,10Z,13Z,16Z)/18:2(9Z,12Z)/22:6(4Z,7Z,10Z,13Z,16Z,19Z)/22:5(7Z,10Z,13Z,16Z,19Z)); Coenzyme A; Cytidine monophosphate; Cytidine triphosphate; Dihydroxyacetone phosphate; Glycerol 3-phosphate; Hydrogen Ion; LPA(22:5(4Z,7Z,10Z,13Z,16Z)/0:0); Linoleoyl-CoA; NAD; NADH; Osbondoyl-CoA; PA(22:5(4Z,7Z,10Z,13Z,16Z)/18:2(9Z,12Z)); PG(22:5(4Z,7Z,10Z,13Z,16Z)/18:2(9Z,12Z)); PGP(22:5(4Z,7Z,10Z,13Z,16Z)/18:2(9Z,12Z)); Phosphate; Pyrophosphate; Water